One subsystem of PlantCoreMetabolism v1.3.0 (cropsinsilico/tissue-specific-FBA-models), a genome-scale metabolic model of an organism or community that the file does not name: 12 reactions and 43 genes.

1. HOMOCYSMETB12-RXN:5-methyltetrahydrofolate--homocysteine S-methyltransferase, EC 2.1.1.13
   5-METHYL-THF + HOMO-CYS => Tetrahydrofolate + L-Methionine  (compartment p1)

2. FORMATETHFLIG-RXN:Formate--tetrahydrofolate ligase, EC 6.3.4.3
   0.4 H+ [compartment p1] + 0.9 ATP [compartment p1] + 0.1 aATP [compartment p1] + Tetrahydrofolate [compartment p1] + Formate [compartment p1] => 0.7 Pi [c1] + 0.8 ADP [compartment p1] + 10-FORMYL-THF [compartment p1] + 0.3 aPi [c1] + 0.2 aADP [compartment p1]
   Genes: Glyma.20G243700 or Glyma.20G243700 or Glyma.10G112700 or Glyma.10G293800 or Glyma.10G112700 or Glyma.20G243700 or Glyma.10G293800 or Glyma.10G293800 or Glyma.10G112700

3. GLYOHMETRANS-RXN:NIL, EC 2.1.2.1
   L-Serine + Tetrahydrofolate <=> METHYLENE-THF + H2O + Glycine  (compartment p1)
   Genes: Glyma.15G090000 or Glyma.15G089900 or Glyma.08G187800 or Glyma.12G170300 or Glyma.13G222300 or Glyma.04G254300 or Glyma.12G159200 or Glyma.09G202000 or Glyma.08G274400 or Glyma.16G108100 or Glyma.14G184500 or Glyma.06G107800 or Glyma.02G217100 or Glyma.13G084900 or Glyma.18G150000 or Glyma.13G077700 or Glyma.03G112900 or Glyma.05G152100 or Glyma.08G108900

4. HOMOCYSMETB12-RXN:5-methyltetrahydrofolate--homocysteine S-methyltransferase, EC 2.1.1.13
   5-METHYL-THF + HOMO-CYS => L-Methionine + Tetrahydrofolate  (c1)

5. GLYOHMETRANS-RXN:NIL, EC 2.1.2.1
   L-Serine + Tetrahydrofolate <=> Glycine + H2O + METHYLENE-THF  (c1)
   Genes: Glyma.15G090000 or Glyma.15G089900 or Glyma.08G187800 or Glyma.12G170300 or Glyma.13G222300 or Glyma.04G254300 or Glyma.12G159200 or Glyma.09G202000 or Glyma.08G274400 or Glyma.16G108100 or Glyma.14G184500 or Glyma.06G107800 or Glyma.02G217100 or Glyma.13G084900 or Glyma.18G150000 or Glyma.13G077700 or Glyma.03G112900 or Glyma.05G152100 or Glyma.08G108900

6. 1.5.1.20-RXN:Methylenetetrahydrofolate reductase (NADPH)
   NADH + H+ + METHYLENE-THF => NAD + 5-METHYL-THF  (c1)
   Genes: Glyma.06G325300 or Glyma.04G256100

7. METHYLENETHFDEHYDROG-NADP-RXN:Methylenetetrahydrofolate dehydrogenase (NADP+), EC 1.5.1.5
   METHYLENE-THF + NADP => 5-10-METHENYL-THF + NADPH  (c1)
   Genes: Glyma.03G000600 or Glyma.06G315600 or Glyma.09G262300 or Glyma.19G209700 or Glyma.18G229900 or Glyma.06G316100 or Glyma.03G212700 or Glyma.03G065800

8. METHENYLTHFCYCLOHYDRO-RXN:Methenyltetrahydrofolate cyclohydrolase, EC 3.5.4.9
   5-10-METHENYL-THF + H2O => 10-FORMYL-THF + H+  (c1)
   Genes: Glyma.06G316100 or Glyma.03G000600 or Glyma.03G212700 or Glyma.06G316100 or Glyma.06G315600 or Glyma.19G209700 or Glyma.03G212700 or Glyma.03G065800 or Glyma.03G065800 or Glyma.18G229900 or Glyma.09G262300 or Glyma.09G262300 or Glyma.18G229900 or Glyma.03G212700 or Glyma.19G209700 or Glyma.19G209700 or Glyma.06G315600

9. DIHYDROFOLATEREDUCT-RXN:Dihydrofolate reductase, EC 1.5.1.3
   H+ + Dihydrofolate + NADPH => NADP + Tetrahydrofolate  (m1)
   Genes: Glyma.19G121600 or Glyma.02G211600 or Glyma.12G041000 or Glyma.11G115200 or Glyma.04G010800 or Glyma.06G010600 or Glyma.03G004300

10. GLYOHMETRANS-RXN:NIL, EC 2.1.2.1
   L-Serine + Tetrahydrofolate <=> METHYLENE-THF + Glycine + H2O  (m1)
   Genes: Glyma.15G090000 or Glyma.15G089900 or Glyma.08G187800 or Glyma.12G170300 or Glyma.13G222300 or Glyma.04G254300 or Glyma.12G159200 or Glyma.09G202000 or Glyma.08G274400 or Glyma.16G108100 or Glyma.14G184500 or Glyma.06G107800 or Glyma.02G217100 or Glyma.13G084900 or Glyma.18G150000 or Glyma.13G077700 or Glyma.03G112900 or Glyma.05G152100 or Glyma.08G108900

11. GCVMULTI-RXN:NIL
   NAD + Glycine + Tetrahydrofolate => METHYLENE-THF + NH3 + NADH + CARBON-DIOXIDE  (m1)
   Genes: Glyma.07G221300 or Glyma.07G203500 or Glyma.20G019600 or Glyma.20G019700

12. THYMIDYLATESYN-RXN:Thymidylate synthase, EC 2.1.1.45
   METHYLENE-THF + dUMP => Dihydrofolate + dTMP  (m1)
   Genes: Glyma.12G041000 or Glyma.11G115200 or Glyma.04G010800 or Glyma.06G010600

Genes: Glyma.20G243700, Glyma.10G112700, Glyma.10G293800, Glyma.19G121600, Glyma.02G211600, Glyma.12G041000, Glyma.11G115200, Glyma.04G010800, Glyma.06G010600, Glyma.03G004300, Glyma.15G090000, Glyma.15G089900, Glyma.08G187800, Glyma.12G170300, Glyma.13G222300, Glyma.04G254300, Glyma.12G159200, Glyma.09G202000, Glyma.08G274400, Glyma.16G108100, Glyma.14G184500, Glyma.06G107800, Glyma.02G217100, Glyma.13G084900, Glyma.18G150000, Glyma.13G077700, Glyma.03G112900, Glyma.05G152100, Glyma.08G108900, Glyma.07G221300, Glyma.07G203500, Glyma.20G019600, Glyma.20G019700, Glyma.06G325300, Glyma.04G256100, Glyma.06G316100, Glyma.03G000600, Glyma.03G212700, Glyma.06G315600, Glyma.19G209700, Glyma.03G065800, Glyma.18G229900, Glyma.09G262300

Subsystem: formylTHFbiosynthesisII